Metabolic pathways - Xylella fastidiosa subsp. sandyi Ann-1 (part 4 of 5)
KEGG pathway xfs01100
Organism: Xylella fastidiosa subsp. sandyi Ann-1 (Prokaryotes > Bacteria > other Gammaproteobacteria > Xylella)
Projected from a reference pathway through KEGG orthologs, so not all of it need apply to this organism.

[Isoleucine biosynthesis, pyruvate => 2-oxobutanoate (module M00535, partly present)]
(3) 2-Methylmaleate <=> D-erythro-3-Methylmalate. 2-Methylmaleate + H2O <=> D-erythro-3-Methylmalate (R03898, EC 4.2.1.35). Catalysed by 3-isopropylmalate/(R)-2-methylmalate dehydratase large subunit: D934_11090; 3-isopropylmalate/(R)-2-methylmalate dehydratase small subunit: D934_11085.
(4) D-erythro-3-Methylmalate <=> 2-Oxobutanoate. 2-Oxobutanoate + CO2 + NADH + H+ <=> D-erythro-3-Methylmalate + NAD+ (R00994, EC 1.1.1.85). Catalysed by 3-isopropylmalate dehydrogenase: D934_11080.

[Thiamine salvage pathway, HMP/HET => TMP (module M00899, partly present)]
(1) 5-(2-Hydroxyethyl)-4-methylthiazole <=> 4-Methyl-5-(2-phosphooxyethyl)thiazole. Reaction R04448. No gene is listed for this step.
(2) New starting compound: 4-Amino-5-hydroxymethyl-2-methylpyrimidine <=> 4-Amino-2-methyl-5-(phosphooxymethyl)pyrimidine. ATP + 4-Amino-5-hydroxymethyl-2-methylpyrimidine <=> ADP + 4-Amino-2-methyl-5-(phosphooxymethyl)pyrimidine (R03471, EC 2.7.1.49). Catalysed by hydroxymethylpyrimidine/phosphomethylpyrimidine kinase: D934_11785.
(3) 4-Amino-2-methyl-5-(phosphooxymethyl)pyrimidine <=> 4-Amino-5-hydroxymethyl-2-methylpyrimidine diphosphate. Reaction R04509 (D934_11785), as in step 7 of module M00127.
(4) 4-Amino-5-hydroxymethyl-2-methylpyrimidine diphosphate + 4-Methyl-5-(2-phosphooxyethyl)thiazole <=> Thiamin monophosphate. 4-Amino-5-hydroxymethyl-2-methylpyrimidine diphosphate + 4-Methyl-5-(2-phosphooxyethyl)thiazole <=> Diphosphate + Thiamin monophosphate (R03223, EC 2.5.1.3). Catalysed by thiamine-phosphate pyrophosphorylase: D934_08835.

[Serine biosynthesis, glycerate-3P => serine (module M00020, partly present)]
(1) 3-Phospho-D-glycerate <=> 3-Phosphonooxypyruvate. 3-Phospho-D-glycerate + NAD+ <=> 3-Phosphonooxypyruvate + NADH + H+ (R01513, EC 1.1.1.95). Catalysed by D-3-phosphoglycerate dehydrogenase / 2-oxoglutarate reductase: D934_05795.
(2) 3-Phosphonooxypyruvate <=> O-Phospho-L-serine. O-Phospho-L-serine + 2-Oxoglutarate <=> 3-Phosphonooxypyruvate + L-Glutamate (R04173, EC 2.6.1.52). Catalysed by phosphoserine aminotransferase: D934_10885.
(3) O-Phospho-L-serine <=> L-Serine. Reaction R00582. No gene is listed for this step.

[C10-C20 isoprenoid biosynthesis, bacteria (module M00364, partly present)]
(1) Dimethylallyl diphosphate + Isopentenyl diphosphate <=> Geranyl diphosphate. Dimethylallyl diphosphate + Isopentenyl diphosphate <=> Diphosphate + Geranyl diphosphate (R01658, EC 2.5.1.1). Catalysed by farnesyl diphosphate synthase: D934_11655.
(2) Geranyl diphosphate + Isopentenyl diphosphate <=> trans,trans-Farnesyl diphosphate. Geranyl diphosphate + Isopentenyl diphosphate <=> Diphosphate + trans,trans-Farnesyl diphosphate (R02003, EC 2.5.1.10). Catalysed by farnesyl diphosphate synthase: D934_11655.
(3) trans,trans-Farnesyl diphosphate + Isopentenyl diphosphate <=> Geranylgeranyl diphosphate. Reaction R02061. No gene is listed for this step.

[Proline biosynthesis, glutamate => proline (module M00015, partly present)]
(1) L-Glutamate <=> L-Glutamyl 5-phosphate. ATP + L-Glutamate <=> ADP + L-Glutamyl 5-phosphate (R00239, EC 2.7.2.11). Catalysed by glutamate 5-kinase: D934_02550.
(2) L-Glutamyl 5-phosphate <=> L-Glutamate 5-semialdehyde. Reaction R03313. No gene is listed for this step.
(3) L-Glutamate 5-semialdehyde <=> (S)-1-Pyrroline-5-carboxylate. L-Glutamate 5-semialdehyde <=> (S)-1-Pyrroline-5-carboxylate + H2O (R03314). Non-enzymatic.
(4) (S)-1-Pyrroline-5-carboxylate <=> L-Proline. L-Proline + NADP+ <=> (S)-1-Pyrroline-5-carboxylate + NADPH + H+ (R01251, EC 1.5.1.2). Catalysed by pyrroline-5-carboxylate reductase: D934_00525.

[Acylglycerol degradation (module M00098, partly present)]
(1) Triacylglycerol <=> 1,2-Diacyl-sn-glycerol. Triacylglycerol + H2O <=> 1,2-Diacyl-sn-glycerol + Fatty acid (R02250, EC 3.1.1.3). Catalysed by triacylglycerol lipase: D934_03460.
(2) 1,2-Diacyl-sn-glycerol <=> 1-Acylglycerol. 1,2-Diacyl-sn-glycerol + H2O <=> 1-Acylglycerol + Fatty acid (R02687, EC 3.1.1.3). Catalysed by triacylglycerol lipase: D934_03460.
(3) 1-Acylglycerol <=> Glycerol. Reaction R01351. No gene is listed for this step.

[Guanine ribonucleotide degradation, GMP => Urate (module M00959, partly present)]
(1) GMP <=> Guanosine. GMP + H2O <=> Guanosine + Orthophosphate (R01227, EC 3.1.3.5). Catalysed by 5'-nucleotidase: D934_10170; 5'/3'-nucleotidase: surE.
(2) Guanosine <=> Guanine. Guanosine + Orthophosphate <=> Guanine + alpha-D-Ribose 1-phosphate (R02147, EC 2.4.2.1). Catalysed by purine-nucleoside/S-methyl-5'-thioadenosine phosphorylase / adenosine deaminase: D934_05480.
(3) Guanine <=> Xanthine. Reaction R01676. No gene is listed for this step.
(4) Xanthine <=> Urate. Reaction R02103 or R02107. No gene is listed for this step.

[UDP-GalNAcA biosynthesis, UDP-GlcNAc => UDP-GalNAcA (module M01036, partly present)]
(1) UDP-N-acetyl-alpha-D-glucosamine <=> UDP-N-acetyl-2-amino-2-deoxy-D-glucuronate. UDP-N-acetyl-alpha-D-glucosamine + 2 NAD+ + H2O <=> UDP-N-acetyl-2-amino-2-deoxy-D-glucuronate + 2 NADH + 2 H+ (R00421, EC 1.1.1.136). Catalysed by UDP-N-acetyl-D-glucosamine/UDP-N-acetyl-D-galactosamine dehydrogenase: D934_03475.
(2) UDP-N-acetyl-2-amino-2-deoxy-D-glucuronate <=> UDP-N-acetyl-D-galactosaminuronic acid. Reaction R08706. No gene is listed for this step.
(3) From the substrate of step 1: UDP-N-acetyl-alpha-D-glucosamine <=> UDP-N-acetyl-D-galactosamine. Reaction R00418. No gene is listed for this step.
(4) UDP-N-acetyl-D-galactosamine <=> UDP-N-acetyl-D-galactosaminuronic acid. UDP-N-acetyl-D-galactosamine + 2 NAD+ + H2O <=> UDP-N-acetyl-D-galactosaminuronic acid + 2 NADH + 2 H+ (R06894, EC 1.1.1.-). Catalysed by UDP-N-acetyl-D-glucosamine/UDP-N-acetyl-D-galactosamine dehydrogenase: D934_03475.

[Further reactions]
* Propenoyl-CoA <=> Propanoyl-CoA. Propanoyl-CoA + NADP+ <=> Propenoyl-CoA + NADPH + H+ (R00919, EC 1.3.1.-). Catalysed by acrylyl-CoA reductase (NADPH): D934_08215.
* Pyruvate <=> Phosphoenolpyruvate. ATP + Pyruvate + H2O <=> AMP + Phosphoenolpyruvate + Orthophosphate (R00199, EC 2.7.9.2). Catalysed by pyruvate, water dikinase: D934_03825.
* Acetoacetyl-CoA <=> (R)-3-Hydroxybutanoyl-CoA. (R)-3-Hydroxybutanoyl-CoA + NADP+ <=> Acetoacetyl-CoA + NADPH + H+ (R01977, EC 1.1.1.36). Catalysed by acetoacetyl-CoA reductase: D934_02370.
* 2-Oxoglutarate <=> L-Glutamate. L-Glutamate + NADP+ + H2O <=> 2-Oxoglutarate + Ammonia + NADPH + H+ (R00248, EC 1.4.1.13). Catalysed by glutamate synthase (NADPH) large chain: gltB (D934_00520); glutamate synthase (NADPH) small chain: D934_00515.
* D-Erythrose 4-phosphate + Glycerone phosphate <=> Sedoheptulose 1,7-bisphosphate. Sedoheptulose 1,7-bisphosphate <=> Glycerone phosphate + D-Erythrose 4-phosphate (R01829, EC 4.1.2.13). Catalysed by fructose-bisphosphate aldolase, class I: D934_13070.
* Demethylmenaquinol <=> Menaquinol. Demethylmenaquinol + S-Adenosyl-L-methionine <=> Menaquinol + S-Adenosyl-L-homocysteine (R09736, EC 2.1.1.163). Catalysed by demethylmenaquinone methyltransferase / 2-methoxy-6-polyprenyl-1,4-benzoquinol methylase: ubiE.
* trans-Cinnamate <=> cis-3-(3-Carboxyethenyl)-3,5-cyclohexadiene-1,2-diol. trans-Cinnamate + Oxygen + NADH + H+ <=> cis-3-(3-Carboxyethenyl)-3,5-cyclohexadiene-1,2-diol + NAD+ (R06783, EC 1.14.12.19). Catalysed by 3-phenylpropionate/trans-cinnamate dioxygenase ferredoxin component: D934_04985.
* Coproporphyrin III <=> Fe-coproporphyrin III. Fe-coproporphyrin III + 2 H+ <=> Coproporphyrin III + Fe2+ (R11329, EC 4.99.1.9). Catalysed by protoporphyrin/coproporphyrin ferrochelatase: D934_12010.
* L-Leucine <=> 4-Methyl-2-oxopentanoate. L-Leucine + 2-Oxoglutarate <=> 4-Methyl-2-oxopentanoate + L-Glutamate (R01090, EC 2.6.1.42). Catalysed by branched-chain amino acid aminotransferase: D934_09925.
* Pyruvate <=> L-Alanine. L-Alanine + 2-Oxoglutarate <=> Pyruvate + L-Glutamate (R00258, EC 2.6.1.2). Catalysed by alanine-synthesizing transaminase: D934_11165.
* Anthraniloyl-CoA <=> 2-Methylquinolin-4-ol. Anthraniloyl-CoA + 2 Malonyl-CoA <=> 2-Methylquinolin-4-ol + 3 CO2 + 3 CoA (R12049, EC 2.3.1.-). Catalysed by acyl carrier protein: D934_11600, D934_13285.
* Indoleglycerol phosphate <=> Indole. Indoleglycerol phosphate <=> Indole + D-Glyceraldehyde 3-phosphate (R02340, EC 4.2.1.20). Catalysed by tryptophan synthase alpha chain: trpA; tryptophan synthase beta chain: D934_04335.
* Acetate <=> Acetyl-CoA. ATP + Acetate + CoA <=> AMP + Diphosphate + Acetyl-CoA (R00235, EC 6.2.1.1). Catalysed by acetyl-CoA synthetase: D934_06025.
* L-Gulonate <=> L-Gulono-1,4-lactone. L-Gulono-1,4-lactone + H2O <=> L-Gulonate (R02933, EC 3.1.1.17). Catalysed by gluconolactonase: D934_03965.
* 5,10-Methylenetetrahydrofolate <=> 5-Methyltetrahydrofolate. 5-Methyltetrahydrofolate + NAD+ <=> 5,10-Methylenetetrahydrofolate + NADH + H+ (R07168, EC 1.5.1.54). Catalysed by methylenetetrahydrofolate reductase (NADH): D934_03185.
* Thiamin monophosphate <=> Thiamine. Thiamin monophosphate + H2O <=> Thiamine + Orthophosphate (R02135, EC 3.1.3.1, 3.1.3.100). Catalysed by alkaline phosphatase: D934_11675; ribosome biogenesis GTPase / thiamine phosphate phosphatase: D934_12065.
* L-Threonine <=> 2-Oxobutanoate. L-Threonine <=> 2-Oxobutanoate + Ammonia (R00996, EC 4.3.1.19). Catalysed by threonine dehydratase: D934_07425.
* (Gal)1 (GlcNAc)2 (S)1 <=> (Gal)1 (GlcNAc)1 (S)1. G13074 + H2O <=> G01391 + N-Acetyl-D-glucosamine (R07809, EC 3.2.1.52). Catalysed by hexosaminidase: D934_12980.
* (Gal)1 (GlcNAc)2 (S)2 <=> (Gal)1 (GlcNAc)1 (S)1. G13073 + H2O <=> G01391 + N-Acetyl-D-glucosamine 6-sulfate (R07810, EC 3.2.1.52). Catalysed by hexosaminidase: D934_12980.
* 7,8-Dihydroneopterin 3'-triphosphate <=> 6-Pyruvoyltetrahydropterin. 7,8-Dihydroneopterin 3'-triphosphate <=> 6-Pyruvoyltetrahydropterin + Triphosphate (R04286, EC 4.2.3.12). Catalysed by 6-pyruvoyltetrahydropterin/6-carboxytetrahydropterin synthase: D934_01790.
* (2R)-3-Sulfolactate <=> 3-Sulfopyruvate. (2R)-3-Sulfolactate + NAD+ <=> 3-Sulfopyruvate + NADH + H+ (R07136, EC 1.1.1.37). Catalysed by malate dehydrogenase: D934_03610.
* N-Acetylornithine <=> L-Ornithine. N-Acetylornithine + H2O <=> Acetate + L-Ornithine (R00669, EC 3.5.1.16). Catalysed by acetylornithine deacetylase: D934_02530.
* 1-Dephospho-KDO2-lipid A <=> 1-PEtN-KDO2-lipid A. Phosphatidylethanolamine + 1-Dephospho-KDO2-lipid A <=> Diacylglycerol + 1-PEtN-KDO2-lipid A (R12202, EC 2.7.8.43). Catalysed by lipid A ethanolaminephosphotransferase: D934_08825.
* L-Serine <=> Pyruvate. L-Serine <=> Pyruvate + Ammonia (R00220, EC 4.3.1.19). Catalysed by threonine dehydratase: D934_07425.
* 8-Amino-7-(carboxyamino)nonanoate <=> Dethiobiotin. 8-Amino-7-(carboxyamino)nonanoate + ATP <=> Dethiobiotin + ADP + Orthophosphate (R12934, EC 6.3.3.3). Catalysed by dethiobiotin synthetase: D934_11560.
* 1D-myo-Inositol 3-phosphate <=> myo-Inositol. 1D-myo-Inositol 3-phosphate + H2O <=> myo-Inositol + Orthophosphate (R01187, EC 3.1.3.25). Catalysed by myo-inositol-1(or 4)-monophosphatase: D934_11555.
* L-Arginine <=> Agmatine. L-Arginine <=> Agmatine + CO2 (R00566, EC 4.1.1.19). Catalysed by arginine decarboxylase: D934_01545.
* (S)-Malate <=> Pyruvate + CO2. (S)-Malate + NADP+ <=> Pyruvate + CO2 + NADPH + H+ (R00216, EC 1.1.1.40). Catalysed by malate dehydrogenase (oxaloacetate-decarboxylating)(NADP+): D934_02425.
* sn-Glycerol 3-phosphate <=> 1-Acyl-sn-glycerol 3-phosphate. sn-Glycerol 3-phosphate + Acyl-CoA <=> 1-Acyl-sn-glycerol 3-phosphate + CoA (R00851, EC 2.3.1.15). Catalysed by glycerol-3-phosphate O-acyltransferase: D934_02655.
* (S)-1-Pyrroline-5-carboxylate <=> L-Proline. L-Proline + NAD+ <=> (S)-1-Pyrroline-5-carboxylate + NADH + H+ (R01248, EC 1.5.1.2). Catalysed by pyrroline-5-carboxylate reductase: D934_00525.
* Prephenate <=> L-Arogenate. Oxaloacetate + L-Arogenate <=> L-Aspartate + Prephenate (R01731, EC 2.6.1.57). Catalysed by aromatic-amino-acid transaminase: D934_01055.
* Pectate <=> Digalacturonate. Pectate + H2O <=> Digalacturonate + Pectate (R02360, EC 3.2.1.15). Catalysed by polygalacturonase: D934_11515.
* L-Arogenate <=> L-Phenylalanine. L-Arogenate <=> L-Phenylalanine + H2O + CO2 (R00691, EC 4.2.1.51). Catalysed by chorismate mutase / prephenate dehydratase: D934_10880.
* O-Acetyl-L-serine + Hydrogen sulfide <=> L-Cysteine. O-Acetyl-L-serine + Hydrogen sulfide <=> L-Cysteine + Acetate (R00897, EC 2.5.1.47). Catalysed by cysteine synthase: D934_13050.
* D-Glucose 1-phosphate <=> D-Glucose 6-phosphate (R08639, EC 5.4.2.2). Catalysed by phosphomannomutase / phosphoglucomutase: D934_01580, D934_02080.
* Hexadecanoic acid <=> Palmitoyl-CoA. ATP + Hexadecanoic acid + CoA <=> AMP + Palmitoyl-CoA + Diphosphate (R01280, EC 6.2.1.3). Catalysed by long-chain-fatty-acid---CoA ligase: D934_02195.
* Ubiquinone + NADH + H+ => Ubiquinol + NAD+. Ubiquinone + NADH + H+ + 4 H+ <=> Ubiquinol + NAD+ + 4 H+ (R11945, EC 7.1.1.2). Catalysed by NADH-quinone oxidoreductase subunit A: D934_02300; NADH-quinone oxidoreductase subunit B: D934_02305; NADH-quinone oxidoreductase subunit C: D934_02310; NADH-quinone oxidoreductase subunit D: D934_02315; NADH-quinone oxidoreductase subunit E: D934_02320; NADH-quinone oxidoreductase subunit F: D934_02325; NADH-quinone oxidoreductase subunit G: D934_02330; NADH-quinone oxidoreductase subunit H: D934_02335; NADH-quinone oxidoreductase subunit I: D934_02340; NADH-quinone oxidoreductase subunit J: D934_02345; NADH-quinone oxidoreductase subunit K: D934_02350; NADH-quinone oxidoreductase subunit L: D934_02355; NADH-quinone oxidoreductase subunit M: D934_02360; NADH-quinone oxidoreductase subunit N: D934_02365.
* D-Ribose 5-phosphate <=> 5-Phospho-alpha-D-ribose 1-diphosphate. ATP + D-Ribose 5-phosphate <=> AMP + 5-Phospho-alpha-D-ribose 1-diphosphate (R01049, EC 2.7.6.1). Catalysed by ribose-phosphate pyrophosphokinase: D934_00270.
* 2-Oxoadipate <=> Glutaryl-CoA. 2-Oxoadipate + CoA + NAD+ <=> Glutaryl-CoA + CO2 + NADH + H+ (R01933, EC 1.2.1.-). Catalysed by dihydrolipoyl dehydrogenase: D934_10330, D934_12885; 2-oxoglutarate dehydrogenase E2 component (dihydrolipoamide succinyltransferase): D934_10320.
* Malonyl-[acyl-carrier protein] + Hexadecanoyl-[acp] <=> 3-Oxostearoyl-[acp]. Hexadecanoyl-[acp] + Malonyl-[acyl-carrier protein] <=> 3-Oxostearoyl-[acp] + Acyl-carrier protein + CO2 (R07762, EC 2.3.1.179, 2.3.1.41). Catalysed by 3-oxoacyl-[acyl-carrier-protein] synthase I: D934_06950; 3-oxoacyl-[acyl-carrier-protein] synthase II: D934_11595.
* 3-Oxostearoyl-[acp] <=> (3R)-3-Hydroxyoctadecanoyl-[acyl-carrier protein]. 3-Oxostearoyl-[acp] + NADPH + H+ <=> (3R)-3-Hydroxyoctadecanoyl-[acyl-carrier protein] + NADP+ (R07763, EC 1.1.1.100). Catalysed by 3-oxoacyl-[acyl-carrier protein] reductase: D934_01695, D934_11605.
* (3R)-3-Hydroxyoctadecanoyl-[acyl-carrier protein] <=> (2E)-Octadecenoyl-[acp]. (3R)-3-Hydroxyoctadecanoyl-[acyl-carrier protein] <=> (2E)-Octadecenoyl-[acp] + H2O (R07764, EC 2.3.1.-, 4.2.1.-). Catalysed by 3-hydroxyacyl-[acyl-carrier-protein] dehydratase: D934_02705, D934_13270.
* CoA <=> Acyl-carrier protein. CoA + Apo-[acyl-carrier protein] <=> Adenosine 3',5'-bisphosphate + Acyl-carrier protein (R01625, EC 2.7.8.-). Catalysed by 4'-phosphopantetheinyl transferase: D934_09630.
* Pantetheine 4'-phosphate <=> Dephospho-CoA. Dephospho-CoA + H2O <=> Pantetheine 4'-phosphate + AMP (R03036, EC 3.6.1.9). Catalysed by nucleoside triphosphate diphosphatase: D934_01760.
* Crotonoyl-CoA <=> Butanoyl-CoA. Butanoyl-CoA + NAD+ <=> Crotonoyl-CoA + NADH + H+ (R01171, EC 1.3.1.44). Catalysed by enoyl-[acyl-carrier protein] reductase / trans-2-enoyl-CoA reductase (NAD+): D934_07495.
* L-Glutamate <=> L-Glutamine. L-Glutamine + H2O <=> L-Glutamate + Ammonia (R00256, EC 6.3.5.5). Catalysed by carbamoyl-phosphate synthase large subunit: carB; carbamoyl-phosphate synthase small subunit: D934_03105.
* 2-Oxoglutaramate <=> 2-Oxoglutarate. 2-Oxoglutaramate + H2O <=> 2-Oxoglutarate + Ammonia (R00269, EC 3.5.1.3). Catalysed by omega-amidase: D934_11450.
* 2-Oxoglutarate <=> L-Glutamate. 2 L-Glutamate + NADP+ <=> L-Glutamine + 2-Oxoglutarate + NADPH + H+ (R00114, EC 1.4.1.13). Catalysed by glutamate synthase (NADPH) large chain: gltB; glutamate synthase (NADPH) small chain: D934_00515.
* 2-Oxoglutarate <=> L-Glutamate. L-Glutamate + NAD+ + H2O <=> 2-Oxoglutarate + Ammonia + NADH + H+ (R00243, EC 1.4.1.2). Catalysed by glutamate dehydrogenase: D934_10180.
* Acetate <=> Acetyl adenylate. ATP + Acetate <=> Diphosphate + Acetyl adenylate (R00316, EC 6.2.1.1). Catalysed by acetyl-CoA synthetase: D934_06025.
* Acetyl adenylate <=> Acetyl-CoA. Acetyl adenylate + CoA <=> AMP + Acetyl-CoA (R00236, EC 6.2.1.1). Catalysed by acetyl-CoA synthetase: D934_06025.
* Pyruvate <=> Acetyl-CoA. Pyruvate + CoA + NAD+ <=> Acetyl-CoA + CO2 + NADH + H+ (R00209, EC 1.2.1.104). Catalysed by pyruvate dehydrogenase E1 component: aceE (D934_11615); dihydrolipoyl dehydrogenase: D934_10330, D934_12885; pyruvate dehydrogenase E2 component (dihydrolipoyllysine-residue acetyltransferase): D934_12880.
* Pyruvate <=> L-Cysteine. L-Cysteine + H2O <=> Hydrogen sulfide + Pyruvate + Ammonia (R00782, EC 4.4.1.28). Catalysed by L-cysteine desulfidase: D934_01460.
* D-Alanine <=> D-Alanyl-D-alanine. ATP + 2 D-Alanine <=> ADP + Orthophosphate + D-Alanyl-D-alanine (R01150, EC 6.3.2.4). Catalysed by D-alanine-D-alanine ligase: D934_13165.
* Phosphoenolpyruvate <=> Pyruvate. Nucleoside triphosphate + Pyruvate <=> NDP + Phosphoenolpyruvate (R02320, EC 2.7.1.40). Catalysed by pyruvate kinase: D934_13075.
* Oxaloacetate <=> L-Aspartate. L-Aspartate + H2O + Oxygen <=> Oxaloacetate + Ammonia + Hydrogen peroxide (R00357, EC 1.4.3.16). Catalysed by L-aspartate oxidase: D934_09580.
* 2-Oxoglutarate <=> Succinyl-CoA. 2-Oxoglutarate + CoA + NAD+ <=> Succinyl-CoA + CO2 + NADH + H+ (R08549, EC 1.2.1.105). Catalysed by 2-oxoglutarate dehydrogenase E1 component: D934_10315; dihydrolipoyl dehydrogenase: D934_10330, D934_12885; 2-oxoglutarate dehydrogenase E2 component (dihydrolipoamide succinyltransferase): D934_10320.
* 5'-Methylthioadenosine <=> 5'-S-Methyl-5'-thioinosine. 5'-Methylthioadenosine + H2O <=> 5'-S-Methyl-5'-thioinosine + Ammonia (R09660, EC 3.5.4.31). Catalysed by 5-methylthioadenosine/S-adenosylhomocysteine deaminase: D934_11535.
* 5'-S-Methyl-5'-thioinosine <=> S-Methyl-5-thio-D-ribose 1-phosphate. 5'-S-Methyl-5'-thioinosine + Orthophosphate <=> Hypoxanthine + S-Methyl-5-thio-D-ribose 1-phosphate (R09668, EC 2.4.2.44). Catalysed by 5'-methylthioinosine phosphorylase: D934_11000.
* D-Phenylalanine <=> Phenylpyruvate. D-Phenylalanine + H2O + Quinone <=> Phenylpyruvate + Ammonia + Hydroquinone (R01374, EC 1.4.5.1). Catalysed by D-amino-acid dehydrogenase: D934_12965.
* L-Phenylalanine <=> 2-Phenylacetamide. L-Phenylalanine + Oxygen <=> 2-Phenylacetamide + CO2 (R00698, EC 1.11.1.21). Catalysed by catalase-peroxidase: D934_05920.
* Mandelonitrile <=> Prunasin. Prunasin + H2O <=> Mandelonitrile + D-Glucose (R02558, EC 3.2.1.21). Catalysed by beta-glucosidase: D934_08170, D934_12990.
* Prunasin <=> Amygdalin. Prunasin + D-Glucose <=> Amygdalin + H2O (R02985, EC 3.2.1.21). Catalysed by beta-glucosidase: D934_08170, D934_12990.
* Quercetin <=> Isoquercitrin. Isoquercitrin + H2O <=> Quercetin + beta-D-Glucose (R13065, EC 3.2.1.21). Catalysed by beta-glucosidase: D934_08170, D934_12990.
* 4-Coumaryl alcohol <=> p-Hydroxyphenyl lignin (R04007, EC 1.11.1.21). Catalysed by catalase-peroxidase: D934_05920.
* Coniferyl alcohol <=> Guaiacyl lignin (R02596, EC 1.11.1.21). Catalysed by catalase-peroxidase: D934_05920.
* Sinapyl alcohol <=> Syringyl lignin (R03919, EC 1.11.1.21). Catalysed by catalase-peroxidase: D934_05920.
* Itaconate <=> Itaconyl-CoA. ATP + Itaconate + CoA <=> ADP + Orthophosphate + Itaconyl-CoA (R02404, EC 6.2.1.5). Catalysed by succinyl-CoA synthetase alpha subunit: D934_13510; succinyl-CoA synthetase beta subunit: sucC.
* D-Fructose 6-phosphate <=> D-Fructose 1,6-bisphosphate. Diphosphate + D-Fructose 6-phosphate <=> Orthophosphate + D-Fructose 1,6-bisphosphate (R00764, EC 2.7.1.90). Catalysed by ATP-dependent phosphofructokinase / diphosphate-dependent phosphofructokinase: D934_02130.
* GTP <=> GMP. GTP + H2O <=> GMP + Diphosphate (R00426, EC 3.6.1.9). Catalysed by nucleoside triphosphate diphosphatase: D934_01760.
* GTP <=> Guanosine 3'-diphosphate 5'-triphosphate. ATP + GTP <=> AMP + Guanosine 3'-diphosphate 5'-triphosphate (R00429, EC 2.7.6.5). Catalysed by GTP pyrophosphokinase: D934_04050; GTP diphosphokinase / guanosine-3',5'-bis(diphosphate) 3'-diphosphatase: D934_08730.
* Guanosine 3'-diphosphate 5'-triphosphate <=> Guanosine 3',5'-bis(diphosphate). Guanosine 3'-diphosphate 5'-triphosphate + H2O <=> Guanosine 3',5'-bis(diphosphate) + Orthophosphate (R03409, EC 3.6.1.11, 3.6.1.40). Catalysed by exopolyphosphatase / guanosine-5'-triphosphate,3'-diphosphate pyrophosphatase: D934_00020.
* Guanosine 3',5'-bis(diphosphate) <=> GDP. Guanosine 3',5'-bis(diphosphate) + H2O <=> GDP + Diphosphate (R00336, EC 3.1.7.2). Catalysed by GTP diphosphokinase / guanosine-3',5'-bis(diphosphate) 3'-diphosphatase: D934_08730.
* GDP <=> GTP. GTP + Pyruvate <=> GDP + Phosphoenolpyruvate (R00430, EC 2.7.1.40). Catalysed by pyruvate kinase: D934_13075.
* Guanine <=> GMP. GMP + Diphosphate <=> Guanine + 5-Phospho-alpha-D-ribose 1-diphosphate (R01229, EC 2.4.2.8). Catalysed by hypoxanthine phosphoribosyltransferase: D934_11005.
* Xanthine <=> Xanthosine 5'-phosphate. Xanthosine 5'-phosphate + Diphosphate <=> Xanthine + 5-Phospho-alpha-D-ribose 1-diphosphate (R02142, EC 2.4.2.8). Catalysed by hypoxanthine phosphoribosyltransferase: D934_11005.
* Xanthosine 5'-phosphate <=> Xanthosine. Xanthosine 5'-phosphate + H2O <=> Xanthosine + Orthophosphate (R02719, EC 3.1.3.5). Catalysed by 5'-nucleotidase: D934_10170; 5'/3'-nucleotidase: surE.
* dGTP <=> dGMP. dGTP + H2O <=> dGMP + Diphosphate (R01855, EC 3.6.1.-). Catalysed by XTP/dITP diphosphohydrolase: D934_10540.
* Deoxyguanosine <=> dGMP. dGMP + H2O <=> Deoxyguanosine + Orthophosphate (R01968, EC 3.1.3.5). Catalysed by 5'-nucleotidase: D934_10170; 5'/3'-nucleotidase: surE.
* Dihydrofolate <=> Folate. Dihydrofolate + NAD+ <=> Folate + NADH + H+ (R02235, EC 1.5.1.3). Catalysed by dihydrofolate reductase: D934_10910.
* Folate <=> Tetrahydrofolate. Tetrahydrofolate + 2 NAD+ <=> Folate + 2 NADH + 2 H+ (R00937, EC 1.5.1.3). Catalysed by dihydrofolate reductase: D934_10910.
* Tetrahydrofolate <=> 10-Formyltetrahydrofolate. 10-Formyltetrahydrofolate + H2O <=> Formate + Tetrahydrofolate (R00944, EC 3.5.1.10). Catalysed by formyltetrahydrofolate deformylase: purU (D934_07475).
* Folinic acid <=> 5,10-Methenyltetrahydrofolate. ATP + Folinic acid + H+ <=> ADP + Orthophosphate + 5,10-Methenyltetrahydrofolate (R02301, EC 6.3.3.2). Catalysed by 5-formyltetrahydrofolate cyclo-ligase: D934_09990.
* Tetrahydrofolate <=> 10-Formyltetrahydrofolate. L-Methionyl-tRNA + 10-Formyltetrahydrofolate <=> Tetrahydrofolate + N-Formylmethionyl-tRNA (R03940, EC 2.1.2.9). Catalysed by methionyl-tRNA formyltransferase: D934_05520.
* Tetrahydrofolate <=> 5,10-Methenyltetrahydrofolate. 5'-Phosphoribosylglycinamide + 5,10-Methenyltetrahydrofolate + H2O <=> 5'-Phosphoribosyl-N-formylglycinamide + Tetrahydrofolate (R04326, EC 2.1.2.2). Catalysed by phosphoribosylglycinamide formyltransferase 1: purN.
* Folate <=> Tetrahydrofolate. Tetrahydrofolate + 2 NADP+ <=> Folate + 2 NADPH + 2 H+ (R00940, EC 1.5.1.3). Catalysed by dihydrofolate reductase: D934_10910.
* Dihydrofolate <=> Folate. Dihydrofolate + NADP+ <=> Folate + NADPH + H+ (R02236, EC 1.5.1.3). Catalysed by dihydrofolate reductase: D934_10910.
* P1,P4-Bis(5'-adenosyl)tetraphosphate <=> ADP. P1,P4-Bis(5'-adenosyl)tetraphosphate + H2O <=> 2 ADP (R00125, EC 3.6.1.41). Catalysed by bis(5'-nucleosyl)-tetraphosphatase (symmetrical): D934_12530.
* AMP <=> Adenine. AMP + H2O <=> Adenine + D-Ribose 5-phosphate (R00182, EC 3.2.2.4). Catalysed by pyrimidine/purine-5'-nucleotide nucleosidase: D934_08305.
* Adenosine <=> Adenine. Adenosine + Orthophosphate <=> Adenine + alpha-D-Ribose 1-phosphate (R01561, EC 2.4.2.1). Catalysed by purine-nucleoside/S-methyl-5'-thioadenosine phosphorylase / adenosine deaminase: D934_05480.
* ATP <=> AMP. ATP + H2O <=> AMP + Diphosphate (R00087, EC 3.6.1.9). Catalysed by nucleoside triphosphate diphosphatase: D934_01760.
* dATP <=> dADP. dATP + Pyruvate <=> dADP + Phosphoenolpyruvate (R01138, EC 2.7.1.40). Catalysed by pyruvate kinase: D934_13075.
* dADP <=> dAMP. ATP + dAMP <=> ADP + dADP (R01547, EC 2.7.4.3). Catalysed by adenylate kinase: D934_02135.
* dAMP <=> Deoxyadenosine. dAMP + H2O <=> Deoxyadenosine + Orthophosphate (R02088, EC 3.1.3.5). Catalysed by 5'-nucleotidase: D934_10170; 5'/3'-nucleotidase: surE.
* L-Methionine <=> L-Methionine S-oxide. L-Methionine + Thioredoxin disulfide + H2O <=> L-Methionine S-oxide + Thioredoxin (R02025, EC 1.8.4.14). Catalysed by L-methionine (R)-S-oxide reductase: D934_03695.
* IMP <=> Hypoxanthine. IMP + Diphosphate <=> Hypoxanthine + 5-Phospho-alpha-D-ribose 1-diphosphate (R01132, EC 2.4.2.8). Catalysed by hypoxanthine phosphoribosyltransferase: D934_11005.
* Dimethylallyl diphosphate <=> tRNA containing 6-isopentenyladenosine. Dimethylallyl diphosphate + tRNA adenine <=> Diphosphate + tRNA containing 6-isopentenyladenosine (R01122, EC 2.5.1.75). Catalysed by tRNA dimethylallyltransferase: miaA (D934_01290).
* 3-Methyl-2-oxobutanoic acid <=> L-Valine. L-Valine + Pyruvate <=> 3-Methyl-2-oxobutanoic acid + L-Alanine (R01215, EC 2.6.1.66). Catalysed by alanine-synthesizing transaminase: D934_11165.
* D-Fructose <=> D-Fructose 6-phosphate. ATP + D-Fructose <=> ADP + D-Fructose 6-phosphate (R00760, EC 2.7.1.4). Catalysed by fructokinase: D934_06825.
* D-Fructose 1-phosphate <=> Glycerone phosphate. D-Fructose 1-phosphate <=> Glycerone phosphate + D-Glyceraldehyde (R02568, EC 4.1.2.13). Catalysed by fructose-bisphosphate aldolase, class I: D934_13070.
* D-Mannose <=> D-Mannose 6-phosphate. Protein N(pi)-phospho-L-histidine + D-Mannose <=> Protein histidine + D-Mannose 6-phosphate (R02630, EC 2.7.1.191). Catalysed by mannose PTS system EIIA component: D934_04680.
* beta-D-Glucose <=> beta-D-Glucose 6-phosphate. ATP + beta-D-Glucose <=> ADP + beta-D-Glucose 6-phosphate (R01600, EC 2.7.1.2). Catalysed by glucokinase: D934_02805, D934_04935.
* CTP <=> CMP. CTP + H2O <=> CMP + Diphosphate (R00515, EC 3.6.1.9, 3.6.1.-). Catalysed by nucleoside triphosphate diphosphatase: D934_01760; nucleoside triphosphate pyrophosphatase: D934_03195.
* CMP <=> Cytosine. CMP + H2O <=> Cytosine + D-Ribose 5-phosphate (R00510, EC 3.2.2.10). Catalysed by pyrimidine/purine-5'-nucleotide nucleosidase: D934_08305.
* CMP <=> Cytidine. CMP + H2O <=> Cytidine + Orthophosphate (R00511, EC 3.1.3.5). Catalysed by 5'-nucleotidase: D934_10170; 5'/3'-nucleotidase: surE.
* CDP <=> CMP. ATP + CMP <=> ADP + CDP (R00512, EC 2.7.4.25). Catalysed by CMP/dCMP kinase: D934_11370.
* dCTP <=> dUTP. dCTP + H2O <=> dUTP + Ammonia (R02325, EC 3.5.4.13). Catalysed by dCTP deaminase: D934_13320.
* dUDP <=> dUMP. ATP + dUMP <=> ADP + dUDP (R02098, EC 2.7.4.9). Catalysed by dTMP kinase: D934_11970.
* L-Serine <=> L-Cysteine. L-Serine + Hydrogen sulfide <=> L-Cysteine + H2O (R00891, EC 4.2.1.22). Catalysed by cystathionine beta-synthase: D934_11855.
* L-Serine <=> 5,10-Methylenetetrahydromethanopterin. L-Serine + 5,6,7,8-Tetrahydromethanopterin <=> 5,10-Methylenetetrahydromethanopterin + Glycine + H2O (R09099, EC 2.1.2.1). Catalysed by glycine hydroxymethyltransferase: glyA.
* N-Acetyl-D-glucosamine <=> N-Acetyl-alpha-D-glucosamine 1-phosphate. N-Acetyl-D-glucosamine + ATP <=> N-Acetyl-alpha-D-glucosamine 1-phosphate + ADP (R08968, EC 2.7.1.162, 2.7.1.-). Catalysed by N-acetylmuramate 1-kinase: D934_11920.
* Chitobiose <=> N-Acetyl-D-glucosamine. Chitobiose + H2O <=> 2 N-Acetyl-D-glucosamine (R00022, EC 3.2.1.52). Catalysed by beta-N-acetylhexosaminidase: D934_11010; hexosaminidase: D934_12980.
* Uroporphyrinogen I <=> Coproporphyrinogen I. Uroporphyrinogen I <=> Coproporphyrinogen I + 4 CO2 (R04972, EC 4.1.1.37). Catalysed by uroporphyrinogen decarboxylase: hemE.
* Heme <=> Heme O. Heme + H2O + trans,trans-Farnesyl diphosphate <=> Heme O + Diphosphate (R07411, EC 2.5.1.141). Catalysed by heme o synthase: D934_04260.
* Heme O <=> Heme A. Heme O + H2O + 2 Acceptor <=> Heme A + 2 Reduced acceptor (R07412, EC 1.17.99.9). Catalysed by heme a synthase: D934_04255.
* Hydroxyproline <=> L-1-Pyrroline-3-hydroxy-5-carboxylate. Hydroxyproline + NAD+ <=> L-1-Pyrroline-3-hydroxy-5-carboxylate + NADH + H+ (R03291, EC 1.5.1.2). Catalysed by pyrroline-5-carboxylate reductase: D934_00525.
* Hydroxyproline <=> L-1-Pyrroline-3-hydroxy-5-carboxylate. Hydroxyproline + NADP+ <=> L-1-Pyrroline-3-hydroxy-5-carboxylate + NADPH + H+ (R03293, EC 1.5.1.2). Catalysed by pyrroline-5-carboxylate reductase: D934_00525.
* alpha-D-Ribose 1-phosphate <=> D-Ribose 5-phosphate (R01057, EC 5.4.2.2). Catalysed by phosphomannomutase / phosphoglucomutase: D934_01580, D934_02080.
* UMP <=> UTP. UTP + H2O <=> UMP + Diphosphate (R00662, EC 3.6.1.9, 3.6.1.-). Catalysed by nucleoside triphosphate diphosphatase: D934_01760; nucleoside triphosphate pyrophosphatase: D934_03195.
* UMP <=> Uridine. UMP + H2O <=> Uridine + Orthophosphate (R00963, EC 3.1.3.5). Catalysed by 5'-nucleotidase: D934_10170; 5'/3'-nucleotidase: surE.
* UMP <=> Uracil. UMP + H2O <=> Uracil + D-Ribose 5-phosphate (R12955, EC 3.2.2.10). Catalysed by pyrimidine/purine-5'-nucleotide nucleosidase: D934_08305.
* Thiamin diphosphate <=> Thiamin monophosphate. Thiamin diphosphate + H2O <=> Thiamin monophosphate + Orthophosphate (R00615, EC 3.6.1.-). Catalysed by ribosome biogenesis GTPase / thiamine phosphate phosphatase: D934_12065.
* Thiamin diphosphate <=> Thiamin triphosphate. Thiamin diphosphate + ADP <=> Thiamin triphosphate + AMP (R11319, EC 2.7.4.3). Catalysed by adenylate kinase: D934_02135.
* Inositol 1-phosphate <=> myo-Inositol. Inositol 1-phosphate + H2O <=> myo-Inositol + Orthophosphate (R01185, EC 3.1.3.25). Catalysed by myo-inositol-1(or 4)-monophosphatase: D934_11555.
* Menaquinone <=> Menaquinol. Menaquinone + H+ + NADH <=> Menaquinol + NAD+ (R02964, EC 1.6.5.2). Catalysed by NAD(P)H dehydrogenase (quinone): D934_03060, D934_03240.
* 2-Polyprenyl-6-methoxyphenol <=> 2-Polyprenyl-6-methoxy-1,4-benzoquinone. 2-Polyprenyl-6-methoxyphenol + Oxygen <=> 2-Polyprenyl-6-methoxy-1,4-benzoquinone + H2O (R08773, EC 1.14.13.-). Catalysed by 2-octaprenyl-6-methoxyphenol hydroxylase: D934_13030.
* 2-Polyprenyl-6-methoxy-1,4-benzoquinone <=> 2-Polyprenyl-3-methyl-6-methoxy-1,4-benzoquinone. 2-Polyprenyl-6-methoxy-1,4-benzoquinone + S-Adenosyl-L-methionine <=> 2-Polyprenyl-3-methyl-6-methoxy-1,4-benzoquinone + S-Adenosyl-L-homocysteine (R08774). Catalysed by demethylmenaquinone methyltransferase / 2-methoxy-6-polyprenyl-1,4-benzoquinol methylase: ubiE.
